A KEGG organism pathway
Organism: Treponema pallidum subsp. pallidum SS14 (Prokaryotes > Bacteria > Spirochaetota > Treponema)
The steps and any description are KEGG's general ones. This genome's genes are matched to them by orthology.

Genes
dnaQ (TPASS_0643): DNA polymerase III, subunit epsilon [K02342; EC 2.7.7.7]
dnaE (TPASS_0669): DNA polymerase III, subunit alpha [K02337; EC 2.7.7.7]
dnaZX (TPASS_1005): DNA polymerase III, subunits gamma and tau [K02343; EC 2.7.7.7]
TPASS_0521: possible DNA polymerase III, gamma and tau subunits [K02343; EC 2.7.7.7]
TPASS_0588: hypothetical protein [K02340; EC 2.7.7.7]
dnaN (TPASS_0002): DNA-directed DNA polymerase beta subunit [K02338; EC 2.7.7.7]
dnaB (TPASS_0058): replicative DNA helicase DnaB [K02314; EC 5.6.2.3]
dnaG (TPASS_0492): DNA primase [K02316; EC 2.7.7.101]
ssb (TPASS_0062): single-strand DNA binding protein Ssb [K03111]
TPASS_0310: hypothetical protein [K03111]
rnhA (TPASS_0353): ribonuclease H [K03469; EC 3.1.26.4]
lig (TPASS_0634): DNA ligase [K01972; EC 6.5.1.2]

The pathway described above: DNA replication - Treponema pallidum subsp. pallidum SS14
KEGG pathway tpp03030
Class: Genetic Information Processing > Replication and repair
